ATP-driven transport in an organism or community that the file does not name
Subsystem of SRR9275445.asm1 (Gibbons-Lab/2021_microbiome_course_data), a genome-scale metabolic model of an organism or community that the file does not name. It holds 12 reactions and 14 genes.
The model file names no subsystems; reactions are grouped by the subsystem or pathway that their identifiers have in BiGG, VMH, KEGG or MetaCyc, so a group may be only a fragment of its pathway.

- L-Arginine [extracellular space] + ATP [cytosol] + H2O [cytosol] → ADP [cytosol] + L-Arginine [cytosol] + H+ [cytosol] + Phosphate [cytosol]. L-arginine transport via ABC system (EC 3.6.3.21), encoded by k141_16_42 or k141_27_17 or k141_65_5 or (k141_27_17 and k141_65_6) or (k141_27_16 and k141_27_17 and k141_65_6).
- L-Asparagine [extracellular space] + ATP [cytosol] + H2O [cytosol] → ADP [cytosol] + L-Asparagine [cytosol] + H+ [cytosol] + Phosphate [cytosol]. L-asparagine transport via ABC system, encoded by k141_16_42 or k141_27_17 or k141_65_5.
- ATP [cytosol] + Glycine [extracellular space] + H2O [cytosol] → ADP [cytosol] + Glycine [cytosol] + H+ [cytosol] + Phosphate [cytosol]. Glycine transport via ABC system, encoded by k141_16_42 or k141_27_17 or k141_65_5.
- ATP [cytosol] + H2O [cytosol] + L-Lysine [extracellular space] → ADP [cytosol] + H+ [cytosol] + L-Lysine [cytosol] + Phosphate [cytosol]. L-lysine transport via ABC system (EC 3.6.3.21), encoded by k141_16_42 or k141_16_45 or k141_27_17 or k141_65_5.
- ATP [cytosol] + H2O [cytosol] + Sodium [extracellular space] → ADP [cytosol] + H+ [cytosol] + Sodium [cytosol] + Phosphate [cytosol]. NAabc, encoded by k141_11_65 or k141_47_68.
- ATP [cytosol] + H2O [cytosol] + Nitrate [extracellular space] → ADP [cytosol] + H+ [cytosol] + Nitrate [cytosol] + Phosphate [cytosol]. NO3abc, encoded by k141_16_69.
- ATP [cytosol] + H2O [cytosol] + L-Phenylalanine [extracellular space] → ADP [cytosol] + H+ [cytosol] + L-Phenylalanine [cytosol] + Phosphate [cytosol]. PHEabc, encoded by k141_16_42 or k141_27_17 or k141_65_5.
- ATP [cytosol] + H2O [cytosol] + Raffinose [extracellular space] → ADP [cytosol] + H+ [cytosol] + Phosphate [cytosol] + Raffinose [cytosol]. Raffinose transport via ABC system (import), encoded by k141_15_45.
- ATP [cytosol] + H2O [cytosol] + L-Serine [extracellular space] → ADP [cytosol] + H+ [cytosol] + Phosphate [cytosol] + L-Serine [cytosol]. L-serine transport via ABC system, encoded by k141_16_42 or k141_27_17 or k141_65_5.
- ATP [cytosol] + H2O [cytosol] + L-Threonine [extracellular space] → ADP [cytosol] + H+ [cytosol] + Phosphate [cytosol] + L-Threonine [cytosol]. L-threonine transport via ABC system, encoded by k141_16_42 or k141_27_17 or k141_65_5 or (k141_46_21 and k141_46_22 and k141_46_23 and k141_46_24).
- ATP [cytosol] + H2O [cytosol] + L-Tryptophan [extracellular space] → ADP [cytosol] + H+ [cytosol] + Phosphate [cytosol] + L-Tryptophan [cytosol]. TRPabc, encoded by k141_16_42 or k141_27_17 or k141_65_5.
- ATP [cytosol] + H2O [cytosol] + L-Tyrosine [extracellular space] → ADP [cytosol] + H+ [cytosol] + Phosphate [cytosol] + L-Tyrosine [cytosol]. TYRabc, encoded by k141_16_42 or k141_27_17 or k141_65_5.

Genes: k141_16_42, k141_27_17, k141_65_5, k141_65_6, k141_27_16, k141_16_45, k141_11_65, k141_47_68, k141_16_69, k141_15_45, k141_46_21, k141_46_22, k141_46_23, k141_46_24